Glyoxylate and dicarboxylate metabolism in Staphylococcus aureus M0663
Subsystem of AGORA2 Staphylococcus aureus M0663, a genome-scale metabolic model of Staphylococcus aureus M0663, version 2.01. It holds 6 reactions and 7 genes.

1. Formate Dehydrogenase, EC 1.2.1.2
   Formate + NAD+ => CO2 + NADH  (cytosol)
   Genes: B459_RS07360 or B459_RS04605 or B459_RS07220
   Rhea 15988; KEGG R00519; MetaNetX MNXR99475

2. Glycoaldehyde:CO2 ligase, EC 4.1.1.40
   CO2 + glycolaldehyde => H+ + 3-hydroxypyruvate  (cytosol)
   MetaNetX MNXR3013

3. Glyoxylate Oxidase
   glyoxylate + H2O + NAD+ => 2 H+ + NADH + oxalate(2-)  (cytosol)
   Genes: B459_RS17345
   MetaNetX MNXR100304

4. Glycolate dehydrogenase (NAD), EC 1.1.1.26
   glyoxylate + H+ + NADH => glycolate + NAD+  (cytosol)
   Genes: (B459_RS07335 or B459_RS11970) and (B459_RS11970 or B459_RS07335)
   MetaNetX MNXR2759

5. Glycolate Dehydrogenase (NADP), EC 1.1.1.79
   glyoxylate + H+ + NADPH => glycolate + NADP+  (cytosol)
   Genes: (B459_RS07335 or B459_RS11970) and (B459_RS11970 or B459_RS07335)
   Rhea 10995; KEGG R00465; MetaNetX MNXR100332

6. Phosphoglycolate Phosphatase, EC 3.1.3.18
   2-phosphonatoglycolate(3-) + H2O => glycolate + phosphate  (cytosol)
   Genes: B459_RS07415
   MetaNetX MNXR4193

Genes: B459_RS07360, B459_RS04605, B459_RS07220, B459_RS17345, B459_RS07335, B459_RS11970, B459_RS07415